AGORA2 Prevotella micans DSM 21469 JCM 16134: Purine catabolism
Organism: Prevotella micans DSM 21469 JCM 16134
8 reactions and 9 genes.
Reactions are grouped by the subsystem they have in other AGORA2 strains.

reaction | equation | compartment | EC | gene rule | PMID
5AIZCDC: 5aizc decarboxylase | 5-amino-1-(5-phospho-D-ribosyl)imidazole-4-carboxylate + H+ -> 5-amino-1-(5-phospho-D-ribosyl)imidazole + CO2 | cytoplasm | 4.1.1.21 | (unknown gene and JCM16134_RS02160) or JCM16134_RS02160 | -
NTD11: 5-Nucleotidase (IMP) | H2O + IMP -> Inosine + phosphate | cytoplasm | 3.1.3.5, 3.1.3.99 | JCM16134_RS08320 or JCM16134_RS02125 or JCM16134_RS08325 or JCM16134_RS08135 | -
PUNP5: Purine-Nucleoside Phosphorylase (Inosine) | Inosine + phosphate <-> Hypoxanthine + alpha-D-Ribose 1-phosphate | cytoplasm | 2.4.2.1, 2.4.2.15 | JCM16134_RS05160 or JCM16134_RS01165 | -
PUNP6: Purine-Nucleoside Phosphorylase (Deoxyinosine) | Deoxyinosine + phosphate <-> 2-Deoxy-D-ribose 1-phosphate + Hypoxanthine | cytoplasm | 2.4.2.1, 2.4.2.4 | JCM16134_RS01165 or JCM16134_RS05160 | -
PUNP2: Purine-Nucleoside Phosphorylase (Deoxyadenosine) | 2-deoxyadenosine + phosphate <-> 2-Deoxy-D-ribose 1-phosphate + Adenine | cytoplasm | 2.4.2.1 | JCM16134_RS01165 or JCM16134_RS05160 | -
PUNP4: Purine-Nucleoside Phosphorylase (Deoxyguanosine) | Deoxyguanosine + phosphate <-> 2-Deoxy-D-ribose 1-phosphate + Guanine | cytoplasm | 2.4.2.1, 2.4.2.4 | JCM16134_RS05160 or JCM16134_RS01165 | -
PUNP3: Purine-Nucleoside Phosphorylase (Guanosine) | Guanosine + phosphate <-> Guanine + alpha-D-Ribose 1-phosphate | cytoplasm | 2.4.2.1, 2.4.2.15 | JCM16134_RS01165 or JCM16134_RS05160 | -
XPPTr: Xanthine phosphoribosyltransferase, reversible | Diphosphate + Xanthosine 5-phosphate <-> 5-Phospho-alpha-D-ribose 1-diphosphate + Xanthine | cytoplasm | 2.4.2.22, 2.4.2.8 | JCM16134_RS05390 or JCM16134_RS01520 | -